Pathway: Terpenoid backbone biosynthesis - Chryseobacterium sp.
KEGG pathway chra00900
Organism: Chryseobacterium sp. (Prokaryotes > Bacteria > Bacteroidota > Chryseobacterium)
The steps and any description are KEGG's general ones. This genome's genes are matched to them by orthology.
Only part of this genome's gene assignments is listed here.
Class: Metabolism > Metabolism of terpenoids and polyketides

[C10-C20 isoprenoid biosynthesis, bacteria (module M00364, complete in this genome)]
1) Dimethylallyl diphosphate + Isopentenyl diphosphate => Geranyl diphosphate. Dimethylallyl diphosphate + Isopentenyl diphosphate <=> Diphosphate + Geranyl diphosphate (R01658, EC 2.5.1.1). Catalysed by geranylgeranyl diphosphate synthase, type II: F7R58_10340.
2) Geranyl diphosphate + Isopentenyl diphosphate => trans,trans-Farnesyl diphosphate. Geranyl diphosphate + Isopentenyl diphosphate <=> Diphosphate + trans,trans-Farnesyl diphosphate (R02003, EC 2.5.1.10). Catalysed by geranylgeranyl diphosphate synthase, type II: F7R58_10340.
3) trans,trans-Farnesyl diphosphate + Isopentenyl diphosphate => Geranylgeranyl diphosphate. trans,trans-Farnesyl diphosphate + Isopentenyl diphosphate <=> Diphosphate + Geranylgeranyl diphosphate (R02061, EC 2.5.1.29). Catalysed by geranylgeranyl diphosphate synthase, type II: F7R58_10340.

[C5 isoprenoid biosynthesis, mevalonate pathway (module M00095, partly present)]
1) Acetyl-CoA <=> Acetoacetyl-CoA. 2 Acetyl-CoA <=> CoA + Acetoacetyl-CoA (R00238, EC 2.3.1.9). Catalysed by acetyl-CoA C-acetyltransferase: F7R58_04640.
2) Acetoacetyl-CoA + Acetyl-CoA => (S)-3-Hydroxy-3-methylglutaryl-CoA. Reaction R01978.
3) (S)-3-Hydroxy-3-methylglutaryl-CoA => (R)-Mevalonate. Reaction R02082.
4) (R)-Mevalonate => (R)-5-Phosphomevalonate. ATP + (R)-Mevalonate <=> ADP + (R)-5-Phosphomevalonate (R02245, EC 2.7.1.36). Catalysed by mevalonate kinase: F7R58_04650.
5) (R)-5-Phosphomevalonate => (R)-5-Diphosphomevalonate. Reaction R03245.
6) (R)-5-Diphosphomevalonate => Isopentenyl diphosphate. ATP + (R)-5-Diphosphomevalonate <=> ADP + Orthophosphate + Isopentenyl diphosphate + CO2 (R01121, EC 4.1.1.33). Catalysed by diphosphomevalonate decarboxylase: F7R58_04180.
7) Isopentenyl diphosphate <=> Dimethylallyl diphosphate (R01123, EC 5.3.3.2). Catalysed by isopentenyl-diphosphate Delta-isomerase: F7R58_04925.

[Further reactions]
(S)-3-Hydroxy-3-methylglutaryl-CoA <=> (R)-Mevalonate. (R)-Mevalonate + CoA + 2 NAD+ <=> (S)-3-Hydroxy-3-methylglutaryl-CoA + 2 NADH + 2 H+ (R02081, EC 1.1.1.88). Catalysed by hydroxymethylglutaryl-CoA reductase: F7R58_10405.
trans,trans-Farnesyl diphosphate => di-trans,poly-cis-Undecaprenyl diphosphate. trans,trans-Farnesyl diphosphate + 8 Isopentenyl diphosphate <=> di-trans,poly-cis-Undecaprenyl diphosphate + 8 Diphosphate (R06447, EC 2.5.1.31). Catalysed by undecaprenyl diphosphate synthase: uppS (F7R58_11450).
trans,trans-Farnesyl diphosphate => all-trans-Octaprenyl diphosphate. trans,trans-Farnesyl diphosphate + 5 Isopentenyl diphosphate <=> all-trans-Octaprenyl diphosphate + 5 Diphosphate (R09248, EC 2.5.1.90). Catalysed by octaprenyl-diphosphate synthase: F7R58_05695.

[Modules complete in this genome]
C10-C20 isoprenoid biosynthesis, bacteria (M00364)
